De Novo Triacylglycerol Biosynthesis TG(i-20:0/12:0/18:0) (SMP0107308, PW108349)

Organism: Rattus norvegicus
Category: Metabolic

Description:
A triglyceride (TG, triacylglycerol, TAG, or triacylglyceride) is an ester derived from glycerol and three fatty acids. Triglycerides are the main constituents of body fat in humans and other animals, as well as vegetable fat. They are also present in the blood to enable the bidirectional transference of adipose fat and blood glucose from the liver, and are a major component of human skin oils (Wikipedia). De novo biosynthesis of triglycerides is also known as the phosphatidic acid pathway, and it is mainly associated with the liver and adipose tissue. All membrane-localized enzymes are coloured dark green in the image. First, dihydroxyacetone phosphate (or glycerone phosphate) from glycolysis is used by the cytosolic enzyme glycerol-3-phosphate dehydrogenase [NAD(+)] to synthesize sn-glycerol 3-phosphate. Second, the mitochondrial outer membrane enzyme glycerol-3-phosphate acyltransferase esterifies an acyl-group to the sn-1 position of sn-glycerol 3-phosphate to form 1-acyl-sn-glycerol 3-phosphate (lysophosphatidic acid or LPA). The next three steps are localized to the endoplasmic reticulum membrane. The enzyme 1-acyl-sn-glycerol-3-phosphate acyltransferase converts LPA into phosphatidic acid (1,2-diacyl-sn-glycerol 3-phosphate) by esterifying an acyl-group to the sn-2 position of the glycerol backbone. Next, magnesium-dependent phosphatidate phosphatase catalyzes the conversion of phosphatidic acid into diacylglycerol. Last, the enzyme diacylglycerol O-acyltransferase synthesizes triacylglycerol from diacylglycerol and a fatty acyl-CoA.

Steps:
1. NADH + Dihydroxyacetone phosphate + Hydrogen Ion => NAD + Glycerol 3-phosphate; catalyst: Glycerol-3-phosphate dehydrogenase [NAD(+)], cytoplasmic (Gpd1l)
2. Isoeicosanoyl-CoA + Glycerol 3-phosphate => Coenzyme A + LPA(i-20:0/0:0); catalyst: Glycerol-3-phosphate acyltransferase 2, mitochondrial (Gpat2)
3. Transport: LPA(i-20:0/0:0) [Mitochondrial Outer Membrane] => LPA(i-20:0/0:0) [Endoplasmic Reticulum Membrane]
4. LPA(i-20:0/0:0) + Lauroyl-CoA => Coenzyme A + PA(i-20:0/12:0); catalyst: 1-acylglycerol-3-phosphate O-acyltransferase 1
5. Water + PA(i-20:0/12:0) => DG(i-20:0/12:0/0:0) + Phosphate; catalyst: Lipin 2
6. Stearoyl-CoA + DG(i-20:0/12:0/0:0) => Coenzyme A + TG(i-20:0/12:0/18:0); catalyst: Diacylglycerol O-acyltransferase (Dgat1)

Linked pathways:
Glycolysis via Dihydroxyacetone phosphate

Proteins:
Glycerol-3-phosphate dehydrogenase [NAD(+)] (Gpd1l, D3ZAP9); Glycerol-3-phosphate acyltransferase 2, mitochondrial (Gpat2, D3ZI76); 1-acylglycerol-3-phosphate O-acyltransferase 1; Lipin 2; Diacylglycerol O-acyltransferase 1 (Dgat1, Q9ERM3)

Metabolites:
Coenzyme A; DG(i-20:0/12:0/0:0); Dihydroxyacetone phosphate; Glycerol 3-phosphate; Hydrogen Ion; Isoeicosanoyl-CoA; LPA(i-20:0/0:0); Lauroyl-CoA; NAD; NADH; PA(i-20:0/12:0); Phosphate; Stearoyl-CoA; TG(i-20:0/12:0/18:0); Water